Pathway: Cysteine and methionine metabolism - Salmonella enterica subsp. enterica serovar Enteritidis OLF-SE1-1019-1
KEGG pathway senl00270
Organism: Salmonella enterica subsp. enterica serovar Enteritidis OLF-SE1-1019-1 (Prokaryotes > Bacteria > Enterobacteria > Salmonella)
Genes are placed on KEGG's reference pathway by orthology. The organism may not use every step.
Class: Metabolism > Amino acid metabolism

Cysteine and methionine are sulfur-containing amino acids. Cysteine is synthesized from serine through different pathways in different organism groups. In bacteria and plants, cysteine is converted from serine (via acetylserine) by transfer of hydrogen sulfide. In animals, methionine-derived homocysteine is used as sulfur source and its condensation product with serine (cystathionine) is converted to cysteine. Cysteine is metabolized to pyruvate in multiple routes. Methionine is an essential amino acid, which animals cannot synthesize. In bacteria and plants, methionine is synthesized from aspartate. S-Adenosylmethionine (SAM), synthesized from methionine and ATP, is a methyl group donor in many important transfer reactions including DNA methylation for regulation of gene expression. SAM may also be used to regenerate methionine in the methionine salvage pathway.

Methionine biosynthesis, aspartate => homoserine => methionine (module M00017, complete in this genome):
1) L-Aspartate => 4-Phospho-L-aspartate. ATP + L-Aspartate <=> ADP + 4-Phospho-L-aspartate (R00480, EC 2.7.2.4). Catalysed by aspartate kinase: IY59_21140; bifunctional aspartokinase / homoserine dehydrogenase 1: thrA (IY59_00010); bifunctional aspartokinase / homoserine dehydrogenase 2: metL (IY59_20605).
2) 4-Phospho-L-aspartate => L-Aspartate 4-semialdehyde. L-Aspartate 4-semialdehyde + Orthophosphate + NADP+ <=> 4-Phospho-L-aspartate + NADPH + H+ (R02291, EC 1.2.1.11). Catalysed by aspartate-semialdehyde dehydrogenase: IY59_17785.
3) L-Aspartate 4-semialdehyde <=> L-Homoserine. L-Homoserine + NAD+ <=> L-Aspartate 4-semialdehyde + NADH + H+ (R01773, EC 1.1.1.3). Catalysed by bifunctional aspartokinase / homoserine dehydrogenase 1: thrA; bifunctional aspartokinase / homoserine dehydrogenase 2: metL. Alternatively: L-Homoserine + NADP+ <=> L-Aspartate 4-semialdehyde + NADPH + H+ (R01775, EC 1.1.1.3). Catalysed by bifunctional aspartokinase / homoserine dehydrogenase 1: thrA; bifunctional aspartokinase / homoserine dehydrogenase 2: metL.
4) L-Homoserine <=> O-Succinyl-L-homoserine. Succinyl-CoA + L-Homoserine <=> CoA + O-Succinyl-L-homoserine (R01777, EC 2.3.1.46). Catalysed by homoserine O-succinyltransferase/O-acetyltransferase: IY59_21035.
5) O-Succinyl-L-homoserine => L-Cystathionine. O-Succinyl-L-homoserine + L-Cysteine <=> L-Cystathionine + Succinate (R03260, EC 2.5.1.48). Catalysed by cystathionine gamma-synthase: IY59_20600.
6) From the product of step 3: L-Homoserine => O-Phospho-L-homoserine. ATP + L-Homoserine <=> ADP + O-Phospho-L-homoserine (R01771, EC 2.7.1.39). Catalysed by homoserine kinase: IY59_00015.
7) O-Phospho-L-homoserine => L-Cystathionine. Reaction R13363. No gene is listed for this step.
8) L-Cystathionine => L-Homocysteine. L-Cystathionine + H2O <=> L-Homocysteine + Ammonia + Pyruvate (R01286, EC 4.4.1.13). Catalysed by cysteine-S-conjugate beta-lyase: IY59_15880; cysteine-S-conjugate beta-lyase: IY59_07930.
9) L-Homocysteine => L-Methionine. 5-Methyltetrahydrofolate + L-Homocysteine <=> Tetrahydrofolate + L-Methionine (R00946, EC 2.1.1.13). Catalysed by 5-methyltetrahydrofolate--homocysteine methyltransferase: metH (IY59_21065). Alternatively: 5-Methyltetrahydropteroyltri-L-glutamate + L-Homocysteine <=> Tetrahydropteroyltri-L-glutamate + L-Methionine (R04405, EC 2.1.1.14). Catalysed by 5-methyltetrahydropteroyltriglutamate--homocysteine methyltransferase: IY59_19905.

Cysteine biosynthesis, serine => cysteine (module M00021, complete in this genome):
1) L-Serine <=> O-Acetyl-L-serine. L-Serine + Acetyl-CoA <=> O-Acetyl-L-serine + CoA (R00586, EC 2.3.1.30). Catalysed by serine O-acetyltransferase: cysE (IY59_18620).
2) O-Acetyl-L-serine + Hydrogen sulfide => L-Cysteine. O-Acetyl-L-serine + Hydrogen sulfide <=> L-Cysteine + Acetate (R00897, EC 2.5.1.47). Catalysed by cysteine synthase: IY59_02295, IY59_12565.

Cysteine biosynthesis, methionine => cysteine (module M00609, partly present):
1) L-Methionine => S-Adenosyl-L-methionine. Orthophosphate + Diphosphate + S-Adenosyl-L-methionine <=> ATP + L-Methionine + H2O (R00177, EC 2.5.1.6). Catalysed by S-adenosylmethionine synthetase: IY59_15515.
2) S-Adenosyl-L-methionine => S-Adenosyl-L-homocysteine. Reaction R10404. No gene is listed for this step.
3) S-Adenosyl-L-homocysteine => S-Ribosyl-L-homocysteine. S-Adenosyl-L-homocysteine + H2O <=> S-Ribosyl-L-homocysteine + Adenine (R00194, EC 3.2.2.9). Catalysed by adenosylhomocysteine nucleosidase: IY59_01080.
4) S-Ribosyl-L-homocysteine => L-Homocysteine. S-Ribosyl-L-homocysteine <=> (S)-4,5-Dihydroxypentane-2,3-dione + L-Homocysteine (R01291, EC 4.4.1.21). Catalysed by S-ribosylhomocysteine lyase: IY59_14105.
5) L-Homocysteine => L-Cystathionine. Reaction R10305. No gene is listed for this step.
6) L-Cystathionine <=> L-Cysteine. Reaction R01001. No gene is listed for this step.

Further reactions:
S-Adenosyl-L-methionine => S-Adenosylmethioninamine. S-Adenosyl-L-methionine + H+ <=> S-Adenosylmethioninamine + CO2 (R00178, EC 4.1.1.50). Catalysed by S-adenosylmethionine decarboxylase: IY59_00870.
S-Adenosylmethioninamine => 5'-Methylthioadenosine. S-Adenosylmethioninamine + Putrescine <=> 5'-Methylthioadenosine + Spermidine (R01920, EC 2.5.1.16). Catalysed by spermidine synthase: IY59_00875.
5'-Methylthioadenosine => 5-Methylthio-D-ribose. 5'-Methylthioadenosine + H2O <=> Adenine + 5-Methylthio-D-ribose (R01401, EC 3.2.2.9). Catalysed by adenosylhomocysteine nucleosidase: IY59_01080.
5'-Methylthioadenosine => S-Methyl-5-thio-D-ribose 1-phosphate. 5'-Methylthioadenosine + Orthophosphate <=> Adenine + S-Methyl-5-thio-D-ribose 1-phosphate (R01402, EC 2.4.2.28). Catalysed by purine-nucleoside/S-methyl-5'-thioadenosine phosphorylase / adenosine deaminase: IY59_13465.
4-Methylthio-2-oxobutanoic acid => L-Methionine. 4-Methylthio-2-oxobutanoic acid + L-Glutamate <=> L-Methionine + 2-Oxoglutarate (R07396, EC 2.6.1.57). Catalysed by aromatic-amino-acid transaminase: IY59_21280.
S-Adenosyl-L-methionine => S-Adenosyl-L-homocysteine. S-Adenosyl-L-methionine + DNA cytosine <=> S-Adenosyl-L-homocysteine + 5-Methylcytosine in DNA (R04858, EC 2.1.1.37). Catalysed by DNA (cytosine-5)-methyltransferase 1: IY59_05360.
L-Homoserine => O-Acetyl-L-homoserine. Acetyl-CoA + L-Homoserine <=> CoA + O-Acetyl-L-homoserine (R01776, EC 2.3.1.31). Catalysed by homoserine O-succinyltransferase/O-acetyltransferase: IY59_21035.
O-Acetyl-L-homoserine => L-Homocysteine. O-Acetyl-L-homoserine + Thiosulfate + Thioredoxin + H+ <=> L-Homocysteine + Sulfite + Thioredoxin disulfide + Acetate (R02026). Catalysed by cystathionine gamma-synthase: IY59_20600.
O-Acetyl-L-homoserine => L-Cystathionine. O-Acetyl-L-homoserine + L-Cysteine <=> L-Cystathionine + Acetate (R03217, EC 2.5.1.48). Catalysed by cystathionine gamma-synthase: IY59_20600.
O-Succinyl-L-homoserine => 2-Oxobutanoate. O-Succinyl-L-homoserine + H2O <=> 2-Oxobutanoate + Succinate + Ammonia (R00999, EC 2.5.1.48). Catalysed by cystathionine gamma-synthase: IY59_20600.
2-Oxobutanoate <=> (S)-2-Aminobutanoate. (S)-2-Aminobutanoate + 2-Oxoglutarate <=> 2-Oxobutanoate + L-Glutamate (R10991, EC 2.6.1.42). Catalysed by branched-chain amino acid aminotransferase: IY59_19615.
(S)-2-Aminobutanoate => gamma-L-Glutamyl-L-2-aminobutyrate. ATP + L-Glutamate + (S)-2-Aminobutanoate <=> ADP + Orthophosphate + gamma-L-Glutamyl-L-2-aminobutyrate (R10993, EC 6.3.2.2). Catalysed by glutamate---cysteine ligase: IY59_14110.
O-Succinyl-L-homoserine => L-Homocysteine. O-Succinyl-L-homoserine + Hydrogen sulfide <=> L-Homocysteine + Succinate (R01288, EC 2.5.1.48). Catalysed by cystathionine gamma-synthase: IY59_20600.
L-Cysteine <=> Pyruvate. L-Cysteine + H2O <=> Hydrogen sulfide + Pyruvate + Ammonia (R00782, EC 4.4.1.13). Catalysed by cysteine-S-conjugate beta-lyase: IY59_15880; cysteine-S-conjugate beta-lyase: IY59_07930.
3-Sulfino-L-alanine => 3-Sulfinylpyruvate. 3-Sulfino-L-alanine + 2-Oxoglutarate <=> 3-Sulfinylpyruvate + L-Glutamate (R02619, EC 2.6.1.1). Catalysed by aspartate aminotransferase: IY59_04750.
Mercaptopyruvate => Pyruvate. Mercaptopyruvate + Thioredoxin <=> Hydrogen sulfide + Pyruvate + Thioredoxin disulfide (R03105, EC 2.8.1.2). Catalysed by thiosulfate/3-mercaptopyruvate sulfurtransferase: sseA (IY59_13085).
L-Cysteine <=> Mercaptopyruvate. L-Cysteine + 2-Oxoglutarate <=> Mercaptopyruvate + Glutamate (R00896, EC 2.6.1.1). Catalysed by aspartate aminotransferase: IY59_04750.
L-Cysteate <=> 3-Sulfopyruvate. L-Cysteate + 2-Oxoglutarate <=> 3-Sulfopyruvate + L-Glutamate (R02433, EC 2.6.1.1). Catalysed by aspartate aminotransferase: IY59_04750.
L-Cysteine <=> D-Cysteine (R00903, EC 5.1.1.10). Catalysed by amino-acid racemase: IY59_15125.
D-Cysteine => Pyruvate. D-Cysteine + H2O <=> Hydrogen sulfide + Ammonia + Pyruvate (R01874, EC 4.4.1.15). Catalysed by D-cysteine desulfhydrase: IY59_05550.
L-Cystine => Thiocysteine. L-Cystine + H2O <=> Pyruvate + Ammonia + Thiocysteine (R02408, EC 4.4.1.13). Catalysed by cysteine-S-conjugate beta-lyase: IY59_15880; cysteine-S-conjugate beta-lyase: IY59_07930.
L-Serine => Dehydroalanine. L-Serine <=> Dehydroalanine + H2O (R00590, EC 4.3.1.17). Catalysed by L-serine dehydratase: IY59_06390, IY59_11370, IY59_14900, IY59_16290.
O-Phospho-L-serine <=> 3-Phosphonooxypyruvate. O-Phospho-L-serine + 2-Oxoglutarate <=> 3-Phosphonooxypyruvate + L-Glutamate (R04173, EC 2.6.1.52). Catalysed by phosphoserine aminotransferase: IY59_04645.
3-Phosphonooxypyruvate <=> 3-Phospho-D-glycerate. 3-Phospho-D-glycerate + NAD+ <=> 3-Phosphonooxypyruvate + NADH + H+ (R01513, EC 1.1.1.95). Catalysed by D-3-phosphoglycerate dehydrogenase / 2-oxoglutarate reductase: IY59_15370.
O-Phospho-L-serine => L-Cysteine. O-Phospho-L-serine + Hydrogen sulfide <=> L-Cysteine + Orthophosphate (R07274, EC 2.5.1.47). Catalysed by cysteine synthase: IY59_02295, IY59_12565.
O-Acetyl-L-serine => S-Sulfo-L-cysteine. O-Acetyl-L-serine + Thiosulfate <=> S-Sulfo-L-cysteine + Acetate (R03132, EC 2.5.1.144). Catalysed by S-sulfo-L-cysteine synthase (O-acetyl-L-serine-dependent): cysM (IY59_12625).
L-Methionine S-oxide => L-Methionine. L-Methionine + Thioredoxin disulfide + H2O <=> L-Methionine S-oxide + Thioredoxin (R02025, EC 1.8.4.14). Catalysed by L-methionine (R)-S-oxide reductase: IY59_06280.
(2R)-3-Sulfolactate <=> 3-Sulfopyruvate. (2R)-3-Sulfolactate + NAD+ <=> 3-Sulfopyruvate + NADH + H+ (R07136, EC 1.1.1.37). Catalysed by malate dehydrogenase: IY59_16875.

Modules complete in this genome:
Cysteine biosynthesis, serine => cysteine (M00021)
Methionine biosynthesis, aspartate => homoserine => methionine (M00017)
